A KEGG organism pathway
Organism: Pseudomonas sp. HN11 (Prokaryotes > Bacteria > other Gammaproteobacteria > Pseudomonas)
Genes are placed on KEGG's reference pathway by orthology. The organism may not use every step.
Only part of this genome's gene assignments is listed here.

Genes
  cysE (LVW35_23650): serine O-acetyltransferase [K00640; EC 2.3.1.30]
  pgaC (LVW35_00765): poly-beta-1,6-N-acetyl-D-glucosamine synthase [K11936; EC 2.4.1.-]

Name of this pathway: Exopolysaccharide biosynthesis - Pseudomonas sp. HN11
KEGG pathway pshn00543
Class: Metabolism > Glycan biosynthesis and metabolism
